Pyrimidine synthesis in Homo sapiens
Subsystem of reconC (resendislab/Modeling_Heterogeneity_Cancer_Metabolism_MICOM), a genome-scale metabolic model of Homo sapiens. It holds 10 reactions and 6 genes.

1. carbamoyl-phosphate synthase (glutamine-hydrolysing), EC 6.3.5.5
   water + 2 ATP(4-) + hydrogencarbonate + L-glutamine -> 2 ADP(3-) + 2 proton + hydrogenphosphate + L-glutamate(1-) + carbamoyl phosphate(2-)  (cytoplasm)
   Genes: CAD

2. aspartate carbamoyltransferase (reversible), EC 2.1.3.2
   L-aspartate(1-) + carbamoyl phosphate(2-) <-> proton + hydrogenphosphate + N-carbamoyl-L-aspartate(2-)  (cytoplasm)
   Genes: CAD
   Evidence: PMID 2565865, 8619816

3. dihydroorotase, EC 3.5.2.3
   water + (S)-dihydroorotate <-> proton + N-carbamoyl-L-aspartate(2-)  (cytoplasm)
   Genes: CAD
   Evidence: PMID 2565865, 8619816

4. CTP synthase (glutamine), EC 6.3.4.2
   water + ATP(4-) + L-glutamine + UTP(4-) -> ADP(3-) + 2 proton + hydrogenphosphate + L-glutamate(1-) + CTP(4-)  (cytoplasm)
   Genes: CTPS1 or CTPS2

5. orotidine-5-phosphate decarboxylase, EC 4.1.1.23
   proton + orotidine 5'-phosphate(3-) -> carbon dioxide + UMP(2-)  (cytoplasm)
   Genes: UMPS
   Evidence: PMID 3279416, 6574608, 6893554, 9042911

6. orotate phosphoribosyltransferase, EC 2.4.2.10
   diphosphate(3-) + orotidine 5'-phosphate(3-) <-> 5-O-phosphonato-alpha-D-ribofuranosyl diphosphate(5-) + orotate  (cytoplasm)
   Genes: UMPS
   Evidence: PMID 3279416, 6574608, 6893554, 9042911

7. RE0452, EC 2.7.4.9
   dATP(4-) + dTMP(2-) <-> dADP(3-) + dTDP(3-)  (mitochondrion)
   Evidence: PMID 8024690

8. RE0453, EC 2.7.4.6
   dATP(4-) + dTDP(3-) <-> dADP(3-) + dTTP(4-)  (cytoplasm)
   Evidence: PMID 3026468

9. RE2954, EC 2.7.1.40
   proton + phosphoenolpyruvate + dTDP(3-) <-> pyruvate + dTTP(4-)  (cytoplasm)
   Genes: PKM
   Evidence: PMID 10585400, 8967971

10. dihydoorotic acid dehydrogenase (quinone10), EC 1.3.3.1
   coenzyme Q10 [mitochondrion] + (S)-dihydroorotate [cytoplasm] -> ubiquinol-10 [mitochondrion] + orotate [cytoplasm]
   Genes: DHODH
   Evidence: PMID 10727948, 9693067
   Note: _06-15-05 - EC 1.3.3.1 IT based on Bader et al, 1998, Prot. Expr. Purif,., 13,414-422 (I guess it is ubiquinone but i am not sure ) (needs FMN as cofactor) v(enzyme is located in inner-membrane of mitochondria, reaction take place in cytosol (Fig. 8 Rawls et al PMID: 10727948 )

Genes: CAD, CTPS1, CTPS2, UMPS, PKM, DHODH